Lactobacillus crispatus strain UMNLC20 (Tjmoutinho/Lactobacillus): D-Glutamine and D-glutamate metabolism
Organism: Lactobacillus crispatus
3 reactions and 3 genes.
The model file names no subsystems; reactions are grouped by the subsystem or pathway that their identifiers have in BiGG, VMH, KEGG or MetaCyc, so a group may be only a fragment of its pathway.

- L-Glutamate <-> D-Glutamate in the cytosol. glutamate racemase (EC 5.1.1.3), encoded by 47770__SBML_DOTTSBML_DOT__peg_._897 or 47770__SBML_DOTTSBML_DOT__peg_._365.
- ATP + D-Glutamate + UDP-N-acetylmuramoyl-L-alanine -> ADP + Phosphate + H+ + UDP-N-acetylmuramoyl-L-alanyl-D-glutamate in the cytosol. UDP-N-acetylmuramoyl-L-alanine:D-glutamate ligase(ADP-forming) (EC 6.3.2.9), encoded by 47770__SBML_DOTTSBML_DOT__peg_._410.
- ATP + L-Alanine + UDP-MurNAc -> ADP + Phosphate + H+ + UDP-N-acetylmuramoyl-L-alanine in the cytosol. UDP-N-acetylmuramate:L-alanine ligase (ADP-forming) (EC 6.3.2.8), no gene assigned.